KBase model GCF_000144625.1: Valine, leucine and isoleucine degradation
Organism: [Clostridium] saccharolyticum WM1
5 reactions and 2 genes.
The model file names no subsystems; reactions are grouped by the subsystem or pathway that their identifiers have in BiGG, VMH, KEGG or MetaCyc, so a group may be only a fragment of its pathway.

reaction | equation | compartment | EC | gene rule | PMID
L-Isoleucine:2-oxoglutarate aminotransferase | 2-Oxoglutarate + L-Isoleucine <-> L-Glutamate + 3MOP | cytosol | 2.6.1.42 | CLOSA_RS11625 | -
L-Valine:2-oxoglutarate aminotransferase | 2-Oxoglutarate + L-Valine <-> L-Glutamate + 3-Methyl-2-oxobutanoate | cytosol | 2.6.1.42, 2.6.1.6 | CLOSA_RS11625 | -
L-Leucine:2-oxoglutarate aminotransferase | 2-Oxoglutarate + L-Leucine <-> L-Glutamate + 4MOP | cytosol | 2.6.1.42, 2.6.1.6, 2.6.1.67 | CLOSA_RS11625 | -
(S)-3-Hydroxyisobutyryl-CoA hydro-lyase | H2O + Methacrylyl-CoA <-> (S)-3-Hydroxyisobutyryl-CoA | cytosol | 4.2.1.17 | CLOSA_RS19735 | -
(2S,3S)-3-Hydroxy-2-methylbutanoyl-CoA hydro-liase | 2-methyl-3-hydroxy-butyryl-CoA <-> H2O + Tiglyl-CoA | cytosol | 4.2.1.17 | CLOSA_RS19735 | -